Phenylpropanoid biosynthesis in an organism or community that the file does not name
Subsystem of Automatically generated from KEGG database (eljungqvist/eciGEL), a genome-scale metabolic model of an organism or community that the file does not name. It holds 7 reactions and 2 genes.

1. 4-Coumarate:CoA ligase (AMP-forming) (R01616), EC 6.2.1.12
   ATP + CoA + 4-Coumarate <-> Diphosphate + AMP + p-Coumaroyl-CoA  (cytosol)
   Genes: IB49_05325
   Note: Included by getKEGGModelForOrganism (using HMMs)

2. Caffeate:CoA ligase (AMP-forming); (R01943), EC 6.2.1.12
   ATP + CoA + Caffeate <-> Diphosphate + AMP + Caffeoyl-CoA  (cytosol)
   Genes: IB49_05325
   Note: Included by getKEGGModelForOrganism (using HMMs)

3. Ferulate:CoA ligase (AMP-forming) (R02194), EC 6.2.1.12
   ATP + CoA + Ferulate <-> Diphosphate + AMP + Feruloyl-CoA  (cytosol)
   Genes: IB49_05325
   Note: Included by getKEGGModelForOrganism (using HMMs)

4. Sinapate:CoA ligase (AMP-forming) (R02221), EC 6.2.1.12
   ATP + CoA + Sinapate <-> Diphosphate + AMP + Sinapoyl-CoA  (cytosol)
   Genes: IB49_05325
   Note: Included by getKEGGModelForOrganism (using HMMs)

5. trans-Cinnamate:CoA ligase (AMP-forming) (R02255), EC 6.2.1.12
   ATP + CoA + trans-Cinnamate <-> Diphosphate + AMP + Cinnamoyl-CoA  (cytosol)
   Genes: IB49_05325
   Note: Included by getKEGGModelForOrganism (using HMMs)

6. beta-D-Glucosyl-2-coumarinate glucohydrolase (R04998), EC 3.2.1.21
   H2O + cis-beta-D-Glucosyl-2-hydroxycinnamate <-> D-Glucose + cis-2-Hydroxycinnamate  (cytosol)
   Genes: IB49_08540
   Note: Included by getKEGGModelForOrganism (using HMMs)

7. 4-coumarate:CoA ligase (AMP-forming) (R06583), EC 6.2.1.12
   ATP + CoA + 5-Hydroxyferulic acid methyl ester <-> Diphosphate + AMP + 5-Hydroxyferuloyl-CoA  (cytosol)
   Genes: IB49_05325
   Note: Included by getKEGGModelForOrganism (using HMMs)